bin17.fa_assembly.RAST.mdl (vicru93/Community-scale-metabolic-modelling-in-AD): genome-scale metabolic model of an organism or community that the file does not name
File bin17.fa_assembly.RAST.mdl.xml in the GitHub repository vicru93/Community-scale-metabolic-modelling-in-AD.

The model has 925 reactions, 932 metabolites and 1057 genes. Metabolites by compartment: cytosol 836, extracellular space 96.
The model file names no subsystems; reactions are grouped by the subsystem or pathway that their identifiers have in BiGG, VMH, KEGG or MetaCyc, so a group may be only a fragment of its pathway.

Subsystems (reactions, genes):
- Exchange and demand reactions: 98, 0
- Reactions with no subsystem: 81, 281
- Glycerophospholipid metabolism: 67, 15
- Transport: 51, 54
- Purine metabolism: 50, 72
- Fatty acid biosynthesis: 37, 32
- Pyrimidine metabolism: 35, 42
- Porphyrin and chlorophyll metabolism: 19, 9
- Arginine and proline metabolism: 18, 34
- Glycine, serine and threonine metabolism: 18, 57
- Galactose metabolism: 17, 15
- Transport, Inner Membrane: 16, 49
- Alanine, aspartate and glutamate metabolism: 16, 52
- Cysteine and methionine metabolism: 14, 27
- Glycolysis / Gluconeogenesis: 14, 53
- Histidine metabolism: 14, 7
- Nicotinate and nicotinamide metabolism: 12, 23
- Lipopolysaccharide biosynthesis: 12, 3
- Valine, leucine and isoleucine degradation: 11, 14
- Murein Recycling: 11, 6
- Pentose phosphate pathway: 11, 23
- Lysine biosynthesis: 11, 14
- One carbon pool by folate: 10, 15
- Valine, leucine and isoleucine biosynthesis: 9, 14
- Terpenoid backbone biosynthesis: 9, 12
- Inorganic Ion Transport and Metabolism: 9, 17
- Transport, extracellular: 9, 8
- Folate biosynthesis: 8, 13
- Peptidoglycan biosynthesis: 8, 10
- Amino sugar and nucleotide sugar metabolism: 8, 17
- Pantothenate and CoA biosynthesis: 7, 12
- Alternate Carbon Metabolism: 7, 15
- Cell Envelope Biosynthesis: 7, 4
- Vitamin B6 metabolism: 7, 8
- Ubiquinone and other terpenoid-quinone biosynthesis: 7, 6
- Fatty acid elongation: 6, 4
- Citrate cycle (TCA cycle): 6, 11
- Fructose and mannose metabolism: 6, 13
- Phenylalanine, tyrosine and tryptophan biosynthesis: 6, 6
- biotin biosynthesis I: 6, 6
- Transport, Mitochondrial: 5, 2
- Pentose and glucuronate interconversions: 5, 10
- Oxidative Phosphorylation: 5, 16
- Starch and sucrose metabolism: 5, 7
- Glyoxylate and dicarboxylate metabolism: 5, 12
- superpathway of chorismate metabolism: 5, 2
- Propanoate metabolism: 5, 12
- Cofactor and Prosthetic Group Biosynthesis: 5, 0
- Methane metabolism: 4, 10
- Pyruvate metabolism: 4, 8
- Transport, Outer Membrane Porin: 4, 0
- Nitrogen metabolism: 3, 4
- Butanoate metabolism: 3, 18
- Citric Acid Cycle: 3, 6
- Sulfur metabolism: 3, 1
- Glycerolipid metabolism: 3, 4
- Nucleotide Salvage Pathway: 3, 2
- molybdenum cofactor biosynthesis: 3, 6
- Amino Acid Metabolism: 2, 4
- glycerol-3-phosphate to cytochrome bo oxidase electron transfer: 2, 2
- Valine, leucine, and isoleucine metabolism: 2, 4
- Cysteine Metabolism: 2, 4
- Taurine and hypotaurine metabolism: 2, 6
- Phenylalanine metabolism: 2, 8
- Riboflavin metabolism: 2, 1
- Carbon fixation in photosynthetic organisms: 2, 12
- Lipoic acid metabolism: 2, 8
- C5-Branched dibasic acid metabolism: 2, 6
- Tryptophan metabolism: 2, 4
- Lysine degradation: 2, 3
- Glutathione metabolism: 2, 6
- D-Alanine metabolism: 2, 4
- Thiamine metabolism: 2, 6
- long-chain fatty acid activation: 2, 12
- Biotin metabolism: 2, 2
- muropeptide degradation: 2, 0
- beta-Alanine metabolism: 1, 4
- D-arabinose degradation II: 1, 1
- Fatty Acid Degradation: 1, 4
- Selenoamino acid metabolism: 1, 2
- Cyanoamino acid metabolism: 1, 2
- Streptomycin biosynthesis: 1, 2
- Peptidoglycan Metabolism: 1, 2
- 1,3-propanediol biosynthesis (engineered): 1, 2
- superoxide radicals degradation: 1, 2
- ATP-driven transport: 1, 2
- Respiration: 1, 4
- Benzoate degradation: 1, 2
- Oxidoreduction of electron transfer metabolites: 1, 2
- rubber biosynthesis: 1, 2
- Lipid A-core biosynthesis (E. coli K-12): 1, 2
- superpathway of methylglyoxal degradation: 1, 2
- aerobic respiration I (cytochrome c): 1, 2
- acetoin degradation: 1, 3
- Selenocompound metabolism: 1, 1
- Inositol phosphate metabolism: 1, 2
- Methionine and cysteine metabolism: 1, 2
- Nucleotide Metabolism: 1, 2
- D-Glutamine and D-glutamate metabolism: 1, 2
- Aminobenzoate degradation: 1, 2
- 9-decynoate biosynthesis: 1, 2
- Cofactor and Prosthetic Group Metabolism: 1, 4
- sedoheptulose bisphosphate bypass: 1, 4
- Fatty acid activation: 1, 12
- pyruvate fermentation to acetate and lactate I: 1, 16
- S-methyl-5'-thioadenosine degradation III: 1, 1
- superpathway of branched chain amino acid biosynthesis: 1, 4
- bis(tungstenpterin) cofactor biosynthesis: 1, 4
- ATP biosynthesis: 1, 2
- superpathway of fucose and rhamnose degradation: 1, 2
- thioredoxin pathway: 1, 4
- thiazole biosynthesis I (facultative anaerobic bacteria): 1, 2
- glycogen degradation I: 1, 4
- thiazole component of thiamine diphosphate biosynthesis I: 1, 13
- Transport, Endoplasmic Reticular: 1, 0
- aminopropanol phosphate biosynthesis II: 1, 0
- L-lysine degradation VII: 1, 0
- superpathway of (Kdo)2-lipid A biosynthesis: 1, 0
- Methionine Metabolism: 1, 0
- L-lysine biosynthesis I: 1, 0
- Teichoic acid biosynthesis: 1, 0
- Fatty Acid Metabolism: 1, 0
- ophiobolin F biosynthesis: 1, 0
- Quinone Biosynthesis: 1, 0

Biomass reaction GramNegativeBiomass: 0.0121667 DNA + 0.544167 Protein + 0.191167 mRNA + 0.00160004 CoA + 0.00160004 ACP + 0.00160004 NAD + 0.00160004 NADP + 0.00160004 K+ + 0.00160004 Mg + 0.00160004 fe3 + 0.00160004 Ca2+ + 0.00160004 Cl- + 0.00160004 Co2+ + 0.00160004 Cu2+ + 0.00160004 FAD + 0.00160004 Fe2+ + 0.00160004 Mn2+ + 0.00160004 Sulfate + 0.00160004 Zn2+ + 0.00160004 Pyridoxal phosphate + 0.00160004 Riboflavin + 0.00160004 S-Adenosyl-L-methionine + 0.00160004 10-Formyltetrahydrofolate + 0.00160004 Tetrahydrofolate + 0.00160004 5-Methyltetrahydrofolate + 0.00160004 GSH + 0.00160004 Heme + 0.00160004 Siroheme + 0.00160004 Spermidine + 0.00160004 Putrescine + 0.00160004 TPP + 0.00160004 Ubiquinone-8 + 0.00160004 2-Demethylmenaquinone 8 + 0.00160004 Menaquinone 8 + 0.00160004 Calomide + 0.0248035 Stearoylcardiolipin (B. subtilis) + 0.0248035 Phosphatidylglycerol dioctadecanoyl + 0.0248035 phosphatidylethanolamine dioctadecanoyl + 0.0320793 Lauroyl-KDO2-lipid IV(A) + 0.0320793 Bactoprenyl diphosphate + 0.0320793 Peptidoglycan polymer (n subunits) + 40 ATP + 40 H2O => 0.00160004 apo-ACP + 39.9984 Phosphate + 0.00160004 Dimethylbenzimidazole + 0.00160004 Cobinamide + 0.0320793 Peptidoglycan polymer (n-1 subunits) + 40 ADP + 40 H+ + Biomass